Carotenoid biosynthesis in Roseiflexus castenholzii DSM 13941
Subsystem of KBase model GCF_000017805.1, a genome-scale metabolic model of Roseiflexus castenholzii DSM 13941. It holds 3 reactions and 1 gene.
The model file names no subsystems; reactions are grouped by the subsystem or pathway that their identifiers have in BiGG, VMH, KEGG or MetaCyc, so a group may be only a fragment of its pathway.

1. Geranylgeranyl-diphosphate:geranylgeranyl-diphosphate geranylgeranyltransferase, EC 2.5.1.32, 2.5.1.99
   2 Geranylgeranyl diphosphate -> PPi + H+ + Prephytoene diphosphate  (cytosol)
   Genes: RCAS_RS08995

2. prephytoene diphosphate:geranylgeranyl-diphosphate geranylgeranyltransferase, EC 2.5.1.32
   Prephytoene diphosphate -> PPi + H+ + 15-cis-Phytoene  (cytosol)
   Genes: RCAS_RS08995

3. prephytoene diphosphate:geranylgeranyl-diphosphate geranylgeranyltransferase, EC 2.5.1.32
   Prephytoene diphosphate -> PPi + H+ + Phytoene  (cytosol)
   Genes: RCAS_RS08995